Cell wall biosynthesis in Aliivibrio salmonicida
Subsystem of Aliivibrio_salmonicida_A_A25_bc69_testmultiplegenomes (TheMEMOLab/SalmonMicrobialGenomeAtlas_SMGA), a genome-scale metabolic model of Aliivibrio salmonicida. It holds 35 reactions and 26 genes.

reaction | equation | compartment | EC | gene rule | PMID
AGM3PA: N-Acetyl-D-glucosamine(anhydrous)N-Acetylmuramyl-tripeptide amidase | N-Acetyl-D-glucosamine(anhydrous)N-Acetylmuramyl-tripeptide + H2O -> L-alanine-D-glutamate-meso-2,6-diaminoheptanedioate + N-Acetyl-D-glucosamine(anhydrous)N-Acetylmuramic acid | cytosol | - | Aliivibrio_salmonicida_A_A25_bc69__testmultiplegenomes.RAST.CDS.2468 or Aliivibrio_salmonicida_A_A25_bc69__testmultiplegenomes.RAST.CDS.2609 | -
ALPATE160: apolipoprotein N-acyltransferase (phosphatidylethanolamine, periplasm) | applipoprotein + phosphatidylethanolamine (dihexadecanoyl, n-C16:0) <-> 2-Acyl-sn-glycero-3-phosphoethanolamine (n-C16:0) + H+ + Lipoprotein | cytosol | - | Aliivibrio_salmonicida_A_A25_bc69__testmultiplegenomes.RAST.CDS.769 | -
ALPATG160: apolipoprotein N-acyltransferase (phosphatidylglycerol, periplasm) | applipoprotein + Phosphatidylglycerol (dihexadecanoyl, n-C16:0) <-> 2-Acyl-sn-glycero-3-phosphoglycerol (n-C16:0) + H+ + Lipoprotein | cytosol | - | Aliivibrio_salmonicida_A_A25_bc69__testmultiplegenomes.RAST.CDS.769 | -
AM3PA: anhydrous-N-Acetylmuramyl-tripeptide amidase | 1,6-anhydrous-N-Acetylmuramyl-tripeptide + H2O -> L-alanine-D-glutamate-meso-2,6-diaminoheptanedioate + 1,6-anhydrous-N-Acetylmuramate | cytosol | - | Aliivibrio_salmonicida_A_A25_bc69__testmultiplegenomes.RAST.CDS.2468 or Aliivibrio_salmonicida_A_A25_bc69__testmultiplegenomes.RAST.CDS.2609 | -
ANHMK: 1,6-anhydrous-N-Acetylmuramate kinase | 1,6-anhydrous-N-Acetylmuramate + ATP + H2O -> N-acetylmuramate 6-phosphate + ADP + H+ | cytosol | - | Aliivibrio_salmonicida_A_A25_bc69__testmultiplegenomes.RAST.CDS.3113 | -
ACM6PH: N-acetylmuramate 6-phosphate hydrolase | N-acetylmuramate 6-phosphate + H2O -> N-acetyl-D-glucosamine 6-phosphate(2-) + D-lactate | cytosol | 4.2.1.126 | Aliivibrio_salmonicida_A_A25_bc69__testmultiplegenomes.RAST.CDS.1661 | -
AM4PA: anhydrous-N-Acetylmuramyl-tetrapeptide amidase | 1,6-anhydrous-N-Acetylmuramyl-tetrapeptide + H2O -> L-alanine-D-glutamate-meso-2,6-diaminoheptanedioate-D-alanine + 1,6-anhydrous-N-Acetylmuramate | cytosol | - | Aliivibrio_salmonicida_A_A25_bc69__testmultiplegenomes.RAST.CDS.2468 or Aliivibrio_salmonicida_A_A25_bc69__testmultiplegenomes.RAST.CDS.2609 | -
UM4PL: UDP-N-acetylmuramate:L-alanyl-gamma-D-glutamyl-meso-diaminopimelate-D-alanine ligase | L-alanine-D-glutamate-meso-2,6-diaminoheptanedioate-D-alanine + ATP + UDP-N-acetylmuramate -> ADP + H+ + phosphate + UDP-N-acetylmuramoyl-L-alanyl-D-gamma-glutamyl-meso-2,6-diaminopimelate-D-alanine | cytosol | - | Aliivibrio_salmonicida_A_A25_bc69__testmultiplegenomes.RAST.CDS.232 | -
UM4PCP: UDP-N-acetylmuramoyl-L-alanyl-D-gamma-glutamyl-meso-2,6-diaminopimelate-D-alanine L,D-carboxypeptidase | H2O + UDP-N-acetylmuramoyl-L-alanyl-D-gamma-glutamyl-meso-2,6-diaminopimelate-D-alanine -> D-alanine + UDP-N-acetylmuramoyl-L-alanyl-D-gamma-glutamyl-meso-2,6-diaminopimelate | cytosol | - | Aliivibrio_salmonicida_A_A25_bc69__testmultiplegenomes.RAST.CDS.3225 or Aliivibrio_salmonicida_A_A25_bc69__testmultiplegenomes.RAST.CDS.3224 | -
MDDCP1: murein D,D-carboxypeptidase (murein5px4p) (periplasm) | H2O + two disacharide linked murein units, pentapeptide crosslinked tetrapeptide (A2pm->D-ala) (middle of chain) <-> D-alanine + two disacharide linked murein units, tetrapeptide corsslinked tetrapeptide (A2pm->D-ala) (middle of chain) | cytosol | - | Aliivibrio_salmonicida_A_A25_bc69__testmultiplegenomes.RAST.CDS.471 or Aliivibrio_salmonicida_A_A25_bc69__testmultiplegenomes.RAST.CDS.759 | -
MDDCP4: murein D,D-carboxypeptidase (murein5p4p) (periplasm) | H2O + two linked disacharide pentapeptide and tetrapeptide murein units (uncrosslinked, middle of chain) <-> D-alanine + two linked disacharide tetrapeptide murein units (uncrosslinked, middle of chain) | cytosol | - | Aliivibrio_salmonicida_A_A25_bc69__testmultiplegenomes.RAST.CDS.471 or Aliivibrio_salmonicida_A_A25_bc69__testmultiplegenomes.RAST.CDS.759 | -
UGMDDS: UDP-N-acetylmuramoyl-L-alanyl-D-glutamyl-meso-2,6-diaminopimeloyl-D-alanyl-D-alanine synthetase | D-Alanyl-D-alanine + ATP + UDP-N-acetylmuramoyl-L-alanyl-D-gamma-glutamyl-meso-2,6-diaminopimelate -> ADP + H+ + phosphate + UDP-N-acetylmuramoyl-L-alanyl-D-glutamyl-meso-2,6-diaminopimeloyl-D-alanyl-D-alanine | cytosol | 6.3.2.10 | Aliivibrio_salmonicida_A_A25_bc69__testmultiplegenomes.RAST.CDS.2489 | -
PAPPT3: phospho-N-acetylmuramoyl-pentapeptide-transferase (meso-2,6-diaminopimelate) | Undecaprenyl phosphate + UDP-N-acetylmuramoyl-L-alanyl-D-glutamyl-meso-2,6-diaminopimeloyl-D-alanyl-D-alanine -> Undecaprenyl-diphospho-N-acetylmuramoyl-L-alanyl-D-glutamyl-meso-2,6-diaminopimeloyl-D-alanyl-D-alanine + UMP | cytosol | 2.7.8.13 | Aliivibrio_salmonicida_A_A25_bc69__testmultiplegenomes.RAST.CDS.2488 | -
UAGPT3: UDP-N-acetylglucosamine-N-acetylmuramyl-(pentapeptide)pyrophosphoryl-undecaprenol N-acetylglucosamine transferase | UDP-N-acetyl-alpha-D-glucosamine(2-) + Undecaprenyl-diphospho-N-acetylmuramoyl-L-alanyl-D-glutamyl-meso-2,6-diaminopimeloyl-D-alanyl-D-alanine -> H+ + Undecaprenyl-diphospho-N-acetylmuramoyl-(N-acetylglucosamine)-L-ala-D-glu-meso-2,6-diaminopimeloyl-D-ala-D-ala + UDP | cytosol | 2.4.1.227 | Aliivibrio_salmonicida_A_A25_bc69__testmultiplegenomes.RAST.CDS.2485 | -
GLNSP3: glutamine synthetase (uaagmda) | ATP + Ammonium + Undecaprenyl-diphospho-N-acetylmuramoyl-(N-acetylglucosamine)-L-ala-D-glu-meso-2,6-diaminopimeloyl-D-ala-D-ala -> ADP + H+ + phosphate + Undecaprenyl-diphospho-N-acetylmuramoyl-(N-acetylglucosamine)-L-alanyl-D-glutaminyl-meso-2,6-diaminopimeloyl-D-alanyl-D-alanine | cytosol | 6.3.1.2 | Aliivibrio_salmonicida_A_A25_bc69__testmultiplegenomes.RAST.CDS.90 | -
PEPGLY: Peptidoglycan subunit synthesis | Peptidoglycan polymer (n-1 subunits) + H+ + Undecaprenyl-diphospho-N-acetylmuramoyl-(N-acetylglucosamine)-L-ala-D-glu-meso-2,6-diaminopimeloyl-D-ala-D-ala -> Peptidoglycan polymer (n subunits) + CO2 + Undecaprenyl diphosphate | cytosol | - | Aliivibrio_salmonicida_A_A25_bc69__testmultiplegenomes.RAST.CDS.2580 or Aliivibrio_salmonicida_A_A25_bc69__testmultiplegenomes.RAST.CDS.2448 | -
O16AP2: O16 antigen polymerase (periplasm) | (O16 antigen)x2 undecaprenyl diphosphate + O16 antigen undecaprenyl diphosphate <-> H+ + (O16 antigen)x3 undecaprenyl diphosphate + Undecaprenyl diphosphate | cytosol | - | Aliivibrio_salmonicida_A_A25_bc69__testmultiplegenomes.RAST.CDS.142 | -
UDCPDP: undecaprenyl-diphosphatase | H2O + Undecaprenyl diphosphate -> H+ + phosphate + Undecaprenyl phosphate | cytosol | - | Aliivibrio_salmonicida_A_A25_bc69__testmultiplegenomes.RAST.CDS.2528 | -
PAPPT2: phospho-N-acetylmuramoyl-pentapeptide-transferase (gamma-glutamate) | UDP-N-acetylmuramoyl-L-alanyl-gamma-D-glutamyl-L-lysyl-D-alanyl-D-alanine + Undecaprenyl phosphate -> Undecaprenyl-diphospho-N-acetylmuramoyl-L-alanyl-gamma-D-glutamyl-L-lysyl-D-alanyl-D-alanine + UMP | cytosol | 2.7.8.13 | Aliivibrio_salmonicida_A_A25_bc69__testmultiplegenomes.RAST.CDS.2488 | -
UAGPT2: UDP-N-acetylglucosamine-N-acetylmuramyl-(pentapeptide)pyrophosphoryl-undecaprenol N-acetylglucosamine transferase | Undecaprenyl-diphospho-N-acetylmuramoyl-L-alanyl-gamma-D-glutamyl-L-lysyl-D-alanyl-D-alanine + UDP-N-acetyl-alpha-D-glucosamine(2-) -> H+ + Undecaprenyl-diphospho-N-acetylmuramoyl-(N-acetylglucosamine)-L-alanyl-gamma-D-glutamyl-L-lysyl-D-alanyl-D-alanine + UDP | cytosol | 2.4.1.227 | Aliivibrio_salmonicida_A_A25_bc69__testmultiplegenomes.RAST.CDS.2485 | -
GLNSP2: glutamine synthetase (uaaGgla) | ATP + Ammonium + Undecaprenyl-diphospho-N-acetylmuramoyl-(N-acetylglucosamine)-L-alanyl-gamma-D-glutamyl-L-lysyl-D-alanyl-D-alanine -> ADP + H+ + phosphate + Undecaprenyl-diphospho-N-acetylmuramoyl-(N-acetylglucosamine)-L-alanyl-D-isoglutaminyl-L-lysyl-D-alanyl-D-alanine | cytosol | 6.3.1.2, 6.3.5.- | Aliivibrio_salmonicida_A_A25_bc69__testmultiplegenomes.RAST.CDS.90 | -
G1PACT: glucosamine-1-phosphate N-acetyltransferase | Acetyl-CoA + D-Glucosamine 1-phosphate -> N-Acetyl-D-glucosamine 1-phosphate + CoA + H+ | cytosol | 2.3.1.157, 2.3.1.4 | Aliivibrio_salmonicida_A_A25_bc69__testmultiplegenomes.RAST.CDS.2833 and Aliivibrio_salmonicida_A_A25_bc69__testmultiplegenomes.RAST.CDS.2833 | -
GLNSP1: glutamine synthetase (uaaAgld) | ATP + Ammonium + Undecaprenyl-diphospho-N-acetylmuramoyl-(N-acetylglucosamine)-L-alanyl-D-glutamyl-L-lysyl-D-alanyl-D-alanine -> ADP + H+ + phosphate + Undecaprenyl-diphospho-N-acetylmuramoyl-(N-acetylglucosamine)-L-alanyl-D-glutaminyl-L-lysyl-D-alanyl-D-alanine | cytosol | 6.3.1.2 | Aliivibrio_salmonicida_A_A25_bc69__testmultiplegenomes.RAST.CDS.90 | -
HDG3PACT: Hexadecanoyl(palmitoyl)-glycerol-3-phosphate O-acyltransferase | Glycerol 3-phosphate + fa6coa,Iso-C16:0 CoA Isohexadecanoyl-CoA <-> 1-hexadecanoyl-sn-glycerol 3-phosphate + CoA | cytosol | - | Aliivibrio_salmonicida_A_A25_bc69__testmultiplegenomes.RAST.CDS.2717 | -
MDDEP4: murein D,D-endopeptidase (murein4px4px4p) (periplasm) | H2O + three disacharide linked murein units (tetrapeptide crosslinked tetrapeptide (A2pm->D-ala) & tetrapeptide corsslinked tetrapepti... <Preview truncated at 128 characters> <-> three disacharide linked murein units (tetrapeptide crosslinked tetrapeptide (A2pm->D-ala), one uncrosslinked tetrapaptide) (mid... <Preview truncated at 128 characters> | cytosol | - | Aliivibrio_salmonicida_A_A25_bc69__testmultiplegenomes.RAST.CDS.471 or Aliivibrio_salmonicida_A_A25_bc69__testmultiplegenomes.RAST.CDS.759 | -
PGAMT: phosphoglucosamine mutase | D-Glucosamine 1-phosphate <-> D-Glucosamine 6-phosphate | cytosol | 5.4.2.10 | Aliivibrio_salmonicida_A_A25_bc69__testmultiplegenomes.RAST.CDS.480 | -
SGAT: Stearoyl-glycerol-3-phosphate O-acyltransferase | Glycerol 3-phosphate + Stearoyl-CoA (n-C18:0CoA) -> 1-octadecanoyl-sn-glycerol 3-phosphate + CoA | cytosol | - | Aliivibrio_salmonicida_A_A25_bc69__testmultiplegenomes.RAST.CDS.2717 | -
TDG3PACT: Tetradecanoyl-CoA(myristoyl)-glycerol-3-phosphate O-acyltransferase | Glycerol 3-phosphate + Tetradecanoyl-CoA (n-C14:0CoA) <-> 1-tetradecanoyl-sn-glycerol 3-phosphate + CoA | cytosol | - | Aliivibrio_salmonicida_A_A25_bc69__testmultiplegenomes.RAST.CDS.2717 | -
TDPDRE: DTDP-4-Dehydrorhamnose 3, 5-Epimerase | dTDP-4-dehydro-6-deoxy-alpha-D-glucose(2-) -> dTDP-4-dehydro-6-deoxy-L-mannose(2-) | cytosol | 5.1.3.13 | - | -
UAAGLAA: UDP-N-acetylmuramoyl-L-alanyl-D-glutamyl-L-lysine:alanyl-D-alanine | D-Alanyl-D-alanine + ATP + UDP-N-acetylmuramoyl-L-alanyl-gamma-D-glutamyl-L-lysine <-> ADP + H+ + phosphate + UDP-N-acetylmuramoyl-L-alanyl-gamma-D-glutamyl-L-lysyl-D-alanyl-D-alanine | cytosol | - | Aliivibrio_salmonicida_A_A25_bc69__testmultiplegenomes.RAST.CDS.2489 | -
UAPGR: UDP-N-acetylenolpyruvoylglucosamine reductase | H+ + NADPH + UDP-N-acetyl-3-O-(1-carboxyvinyl)-D-glucosamine -> NADP+ + UDP-N-acetylmuramate | cytosol | 1.3.1.98 | Aliivibrio_salmonicida_A_A25_bc69__testmultiplegenomes.RAST.CDS.2699 | -
UAMAS: UDP-N-acetylmuramoyl-L-alanine synthetase | L-alanine + ATP + UDP-N-acetylmuramate -> ADP + H+ + phosphate + UDP-N-acetylmuramoyl-L-alanine | cytosol | 6.3.2.8 | Aliivibrio_salmonicida_A_A25_bc69__testmultiplegenomes.RAST.CDS.2484 | -
UAMAGS: UDP-N-acetylmuramoyl-L-alanyl-D-glutamate synthetase | ATP + D-Glutamate + UDP-N-acetylmuramoyl-L-alanine -> ADP + H+ + phosphate + UDP-N-acetylmuramoyl-L-alanyl-D-glutamate | cytosol | 6.3.2.9 | Aliivibrio_salmonicida_A_A25_bc69__testmultiplegenomes.RAST.CDS.2487 | -
UAAGDS: UDP-N-acetylmuramoyl-L-alanyl-D-glutamyl-meso-2,6-diaminopimelate synthetase | meso-2,6-Diaminoheptanedioate + ATP + UDP-N-acetylmuramoyl-L-alanyl-D-glutamate -> ADP + H+ + phosphate + UDP-N-acetylmuramoyl-L-alanyl-D-gamma-glutamyl-meso-2,6-diaminopimelate | cytosol | 6.3.2.13 | Aliivibrio_salmonicida_A_A25_bc69__testmultiplegenomes.RAST.CDS.2490 | -
URFGTT | 2-Octaprenyl-6-methoxy-1,4-benzoquinone + S-Adenosyl-L-methionine -> 2-Octaprenyl-3-methyl-6-methoxy-1,4-benzoquinone + S-Adenosyl-L-homocysteine + H+ | cytosol | 2.1.1.163, 2.1.1.201 | Aliivibrio_salmonicida_A_A25_bc69__testmultiplegenomes.RAST.CDS.37 | -

Genes: Aliivibrio_salmonicida_A_A25_bc69__testmultiplegenomes.RAST.CDS.1661, Aliivibrio_salmonicida_A_A25_bc69__testmultiplegenomes.RAST.CDS.2468, Aliivibrio_salmonicida_A_A25_bc69__testmultiplegenomes.RAST.CDS.2609, Aliivibrio_salmonicida_A_A25_bc69__testmultiplegenomes.RAST.CDS.769, Aliivibrio_salmonicida_A_A25_bc69__testmultiplegenomes.RAST.CDS.3113, Aliivibrio_salmonicida_A_A25_bc69__testmultiplegenomes.RAST.CDS.2833, Aliivibrio_salmonicida_A_A25_bc69__testmultiplegenomes.RAST.CDS.90, Aliivibrio_salmonicida_A_A25_bc69__testmultiplegenomes.RAST.CDS.2717, Aliivibrio_salmonicida_A_A25_bc69__testmultiplegenomes.RAST.CDS.471, Aliivibrio_salmonicida_A_A25_bc69__testmultiplegenomes.RAST.CDS.759, Aliivibrio_salmonicida_A_A25_bc69__testmultiplegenomes.RAST.CDS.142, Aliivibrio_salmonicida_A_A25_bc69__testmultiplegenomes.RAST.CDS.2488, Aliivibrio_salmonicida_A_A25_bc69__testmultiplegenomes.RAST.CDS.2580, Aliivibrio_salmonicida_A_A25_bc69__testmultiplegenomes.RAST.CDS.2448, Aliivibrio_salmonicida_A_A25_bc69__testmultiplegenomes.RAST.CDS.480, Aliivibrio_salmonicida_A_A25_bc69__testmultiplegenomes.RAST.CDS.2490, Aliivibrio_salmonicida_A_A25_bc69__testmultiplegenomes.RAST.CDS.2489, Aliivibrio_salmonicida_A_A25_bc69__testmultiplegenomes.RAST.CDS.2485, Aliivibrio_salmonicida_A_A25_bc69__testmultiplegenomes.RAST.CDS.2487, Aliivibrio_salmonicida_A_A25_bc69__testmultiplegenomes.RAST.CDS.2484, Aliivibrio_salmonicida_A_A25_bc69__testmultiplegenomes.RAST.CDS.2699, Aliivibrio_salmonicida_A_A25_bc69__testmultiplegenomes.RAST.CDS.2528, Aliivibrio_salmonicida_A_A25_bc69__testmultiplegenomes.RAST.CDS.3225, Aliivibrio_salmonicida_A_A25_bc69__testmultiplegenomes.RAST.CDS.3224, Aliivibrio_salmonicida_A_A25_bc69__testmultiplegenomes.RAST.CDS.232, Aliivibrio_salmonicida_A_A25_bc69__testmultiplegenomes.RAST.CDS.37